One subsystem of EMBL GEMs Enterococcus mundtii QU 25 QU25, a genome-scale metabolic model of Enterococcus mundtii QU 25 QU25: 10 reactions and 11 genes.
The model file names no subsystems; reactions are grouped by the subsystem or pathway that their identifiers have in BiGG, VMH, KEGG or MetaCyc, so a group may be only a fragment of its pathway.

1. Aspartate-semialdehyde dehydrogenase, EC 1.2.1.11
   L-Aspartate 4-semialdehyde + NADP+ + Phosphate <=> 4-Phospho-L-aspartate + H+ + NADPH  (cytosol)
   Genes: EM4838_RS01195 [WP_023519099_1]

2. Aspartate kinase, EC 2.7.2.4
   L-Aspartate + ATP <=> 4-Phospho-L-aspartate + ADP  (cytosol)
   Genes: EM4838_RS01200 [WP_023519100_1]

3. L-allo-threonine dehydrogenase, EC 1.1.1.381
   L-Allo-threonine + NADP+ <=> L-2-Amino-3-oxobutanoate + H+ + NADPH  (cytosol)
   Genes: WP_010735576.1

4. Dihydrodipicolinate synthase
   L-Aspartate 4-semialdehyde + Pyruvate => 2,3-Dihydrodipicolinate + H+ + 2 H2O  (cytosol)
   Genes: dapA [WP_019723555_1]

5. Dihydrodipicolinate reductase (NADPH), EC 1.3.1.26
   2,3-Dihydrodipicolinate + H+ + NADPH => NADP+ + 2,3,4,5-Tetrahydrodipicolinate  (cytosol)
   Genes: WP_023519098.1

6. Tetrahydrodipicolinate succinylase, EC 2.3.1.117
   H2O + Succinyl-CoA + 2,3,4,5-Tetrahydrodipicolinate => CoA + N-Succinyl-2-L-amino-6-oxoheptanedioate  (cytosol)
   Genes: dapD [WP_019723553_1] or WP_023519867.1

7. Succinyldiaminopimelate transaminase, EC 2.6.1.17
   2-Oxoglutarate + N-Succinyl-LL-2,6-diaminoheptanedioate <=> L-Glutamate + N-Succinyl-2-L-amino-6-oxoheptanedioate  (cytosol)

8. Succinyl-diaminopimelate desuccinylase, EC 3.5.1.18
   H2O + N-Succinyl-LL-2,6-diaminoheptanedioate => LL-2,6-Diaminoheptanedioate + Succinate  (cytosol)
   Genes: WP_010735776.1 or WP_023518973.1

9. Diaminopimelate epimerase, EC 5.1.1.7
   LL-2,6-Diaminoheptanedioate <=> Meso-2,6-Diaminoheptanedioate  (cytosol)
   Genes: dapF [WP_019723556_1]

10. Diaminopimelate decarboxylase, EC 4.1.1.20
   Meso-2,6-Diaminoheptanedioate + H+ => CO2 + L-Lysine  (cytosol)
   Genes: lysA [WP_019723557_1]

Genes: EM4838_RS01195, EM4838_RS01200, WP_010735576.1, lysA, dapF, WP_023519098.1, dapA, WP_010735776.1, WP_023518973.1, dapD, WP_023519867.1

Subsystem: Threonine and Lysine Metabolism